A KEGG organism pathway
Organism: Oceanimonas pelagia (Prokaryotes > Bacteria > other Gammaproteobacteria > Oceanimonas) (part 9 of 9)
The steps and any description are KEGG's general ones. This genome's genes are matched to them by orthology.

Further reactions:
- Glutathione <=> 5-Oxoproline + Cys-Gly. Glutathione <=> Cys-Gly + 5-Oxoproline (R11861, EC 4.3.2.7). Catalysed by glutathione-specific gamma-glutamylcyclotransferase: PU634_15025.
- Glutathione disulfide <=> Glutathione. Hydrogen peroxide + 2 Glutathione <=> Glutathione disulfide + 2 H2O (R00274, EC 1.11.1.9). Catalysed by glutathione peroxidase: PU634_15270.
- Glutathione disulfide <=> Glutathione. 2 Glutathione + ROOH <=> Glutathione disulfide + H2O + ROH (R12578, EC 1.11.1.27). Catalysed by glutathione-dependent peroxiredoxin: PU634_01975; glutaredoxin/glutathione-dependent peroxiredoxin: PU634_05400.
- (R)-2,3-Dihydroxypropane-1-sulfonate <=> (2R)-3-Sulfolactate. (R)-2,3-Dihydroxypropane-1-sulfonate + 2 NAD+ + H2O <=> (2R)-3-Sulfolactate + 2 NADH + 2 H+ (R09545, EC 1.1.1.308). Catalysed by sulfopropanediol 3-dehydrogenase: hisD (PU634_16350).
- Nitroalkane <=> Nitrite. Ethylnitronate + Oxygen + Reduced FMN <=> Acetaldehyde + Nitrite + FMN + H2O (R00025, EC 1.13.12.16). Catalysed by nitronate monooxygenase: PU634_06815.
- Peptide <=> L-Proline. Peptide + H2O <=> L-Proline + Peptide (R00135, EC 3.4.11.5). Catalysed by proline iminopeptidase: pip (PU634_16310).
- 4-Hydroxy-2-oxoglutarate <=> Glyoxylate. 4-Hydroxy-2-oxoglutarate <=> Pyruvate + Glyoxylate (R00470, EC 4.1.3.42). Catalysed by 2-dehydro-3-deoxyphosphogluconate aldolase / (4S)-4-hydroxy-2-oxoglutarate aldolase: PU634_06525.
- L-Asparagine <=> L-Aspartate. ATP + L-Aspartate + Ammonia <=> AMP + Diphosphate + L-Asparagine (R00483, EC 6.3.1.1). Catalysed by aspartate--ammonia ligase: asnA (PU634_14475).
- L-Asparagine <=> L-Aspartate. L-Asparagine + H2O <=> L-Aspartate + Ammonia (R00485, EC 3.5.1.1). Catalysed by L-asparaginase: ansA (PU634_09415).
- L-Asparagine <=> L-Aspartate. ATP + L-Aspartate + L-Glutamine + H2O <=> AMP + Diphosphate + L-Asparagine + L-Glutamate (R00578, EC 6.3.5.4). Catalysed by asparagine synthase (glutamine-hydrolysing): asnB (PU634_08240).
- ITP <=> IMP. ITP + H2O <=> IMP + Diphosphate (R00720, EC 3.6.1.66). Catalysed by XTP/dITP diphosphohydrolase: rdgB; nucleoside triphosphate diphosphatase: mazG.
- ITP <=> IDP. ATP + IDP <=> ADP + ITP (R00722, EC 2.7.4.6). Catalysed by nucleoside-diphosphate kinase: ndk.
- Ethanol <=> Acetaldehyde. Ethanol + NAD+ <=> Acetaldehyde + NADH + H+ (R00754, EC 1.1.1.1). Catalysed by alcohol dehydrogenase: PU634_07720; S-(hydroxymethyl)glutathione dehydrogenase / alcohol dehydrogenase: PU634_02125; alcohol dehydrogenase: yiaY.
- D-Ribose <=> D-Ribose 5-phosphate. ATP + D-Ribose <=> ADP + D-Ribose 5-phosphate (R01051, EC 2.7.1.15). Catalysed by ribokinase: rbsK (PU634_04110).
- ADP-ribose <=> D-Ribose 5-phosphate. ADP-ribose + H2O <=> AMP + D-Ribose 5-phosphate (R01054, EC 3.6.1.13, 3.6.1.-). Catalysed by ADP-ribose diphosphatase: nudF (PU634_01350); ADP compounds hydrolase: nudE (PU634_16990).
- O-Acetyl-L-homoserine <=> L-Homocysteine. O-Acetyl-L-homoserine + Hydrogen sulfide <=> L-Homocysteine + Acetate (R01287, EC 2.5.1.49). Catalysed by O-acetylhomoserine (thiol)-lyase: PU634_14500.
- Cob(I)alamin <=> Cobamide coenzyme. ATP + Cob(I)alamin <=> Triphosphate + Cobamide coenzyme (R01492, EC 2.5.1.17). Catalysed by cob(I)alamin adenosyltransferase: PU634_14615; cob(I)alamin adenosyltransferase: cobO.
- Deoxycytidine <=> dCMP. dCMP + H2O <=> Deoxycytidine + Orthophosphate (R01664, EC 3.1.3.5, 3.1.3.89, 3.1.3.-). Catalysed by 5'-nucleotidase: PU634_05715; 5'-nucleotidase: PU634_08155; 5'/3'-nucleotidase: surE; 5'-deoxynucleotidase: yfbR; pyrimidine 5'-nucleotidase: yjjG.
- Pyridoxal <=> Pyridoxamine. Pyridoxamine + H2O + Oxygen <=> Pyridoxal + Ammonia + Hydrogen peroxide (R01710, EC 1.4.3.5). Catalysed by pyridoxamine 5'-phosphate oxidase: pdxH.
- Pyridoxal <=> Pyridoxine. Pyridoxine + Oxygen <=> Pyridoxal + Hydrogen peroxide (R01711, EC 1.4.3.5). Catalysed by pyridoxamine 5'-phosphate oxidase: pdxH.
- (R)-S-Lactoylglutathione <=> (R)-Lactate. (R)-S-Lactoylglutathione + H2O <=> Glutathione + (R)-Lactate (R01736, EC 3.1.2.6). Catalysed by hydroxyacylglutathione hydrolase: gloB (PU634_03355), PU634_07960.
- O-Acetyl-L-homoserine <=> L-Homoserine. Acetyl-CoA + L-Homoserine <=> CoA + O-Acetyl-L-homoserine (R01776, EC 2.3.1.31). Catalysed by homoserine O-succinyltransferase/O-acetyltransferase: metA.
- O-Acetyl-L-homoserine <=> L-Homocysteine. O-Acetyl-L-homoserine + Thiosulfate + Thioredoxin + H+ <=> L-Homocysteine + Sulfite + Thioredoxin disulfide + Acetate (R02026). Catalysed by cystathionine gamma-synthase: metB; O-acetylhomoserine (thiol)-lyase: PU634_14500.
- Imidazole-4-acetaldehyde <=> Imidazole-4-acetate. Imidazole-4-acetaldehyde + NAD+ + H2O <=> Imidazole-4-acetate + NADH + H+ (R04065, EC 1.2.1.3). Catalysed by aldehyde dehydrogenase (NAD+): PU634_04600, PU634_12310.
- (S)-Lactaldehyde <=> (S)-Lactate. (S)-Lactaldehyde + NAD+ + H2O <=> (S)-Lactate + NADH + H+ (R01446, EC 1.2.1.22). Catalysed by lactaldehyde dehydrogenase / glycolaldehyde dehydrogenase: aldA.
- Nicotinamide-beta-riboside <=> Nicotinamide. Nicotinamide-beta-riboside + Orthophosphate <=> Nicotinamide + alpha-D-Ribose 1-phosphate (R02294, EC 2.4.2.1). Catalysed by purine-nucleoside phosphorylase: deoD.
- Nicotinamide-beta-riboside <=> Nicotinamide D-ribonucleotide. Nicotinamide D-ribonucleotide + H2O <=> Nicotinamide-beta-riboside + Orthophosphate (R02323, EC 3.1.3.5). Catalysed by 5'-nucleotidase: PU634_05715; 5'-nucleotidase: PU634_08155; 5'/3'-nucleotidase: surE.
- Nicotinamide D-ribonucleotide <=> NAD+. NAD+ + H2O <=> AMP + Nicotinamide D-ribonucleotide (R00103, EC 3.6.1.9). Catalysed by nucleoside triphosphate diphosphatase: mazG.
- Nicotinamide D-ribonucleotide <=> NAD+. ATP + Nicotinamide D-ribonucleotide <=> Diphosphate + NAD+ (R00137, EC 2.7.7.18). Catalysed by nicotinate-nucleotide adenylyltransferase: nadD.
- Nicotinamide D-ribonucleotide <=> Nicotinate D-ribonucleotide. Nicotinamide D-ribonucleotide + H2O <=> Nicotinate D-ribonucleotide + Ammonia (R02322, EC 3.5.1.42). Catalysed by nicotinamide-nucleotide amidase: PU634_01880.
- L-Rhamnonate <=> 2-Dehydro-3-deoxy-L-rhamnonate. L-Rhamnonate <=> 2-Dehydro-3-deoxy-L-rhamnonate + H2O (R03774, EC 4.2.1.90). Catalysed by L-rhamnonate dehydratase: PU634_01140.
- Deoxyuridine <=> dUMP. dUMP + H2O <=> Deoxyuridine + Orthophosphate (R02102, EC 3.1.3.5, 3.1.3.89, 3.1.3.-). Catalysed by 5'-nucleotidase: PU634_05715; 5'-nucleotidase: PU634_08155; 5'/3'-nucleotidase: surE; 5'-deoxynucleotidase: yfbR; pyrimidine 5'-nucleotidase: yjjG.
- Deoxyuridine <=> Uracil. Deoxyuridine + Orthophosphate <=> Uracil + 2-Deoxy-D-ribose 1-phosphate (R02484, EC 2.4.2.3, 2.4.2.4, 2.4.2.1). Catalysed by uridine phosphorylase: udp; thymidine phosphorylase: PU634_16830; purine-nucleoside phosphorylase: deoD.
- (R)-S-Lactoylglutathione <=> Methylglyoxal. (R)-S-Lactoylglutathione <=> Glutathione + Methylglyoxal (R02530, EC 4.4.1.5). Catalysed by lactoylglutathione lyase: gloA (PU634_06865).
- beta-D-Fructose 6-phosphate <=> alpha-D-Glucose 6-phosphate. alpha-D-Glucose 6-phosphate <=> beta-D-Fructose 6-phosphate (R02740, EC 5.3.1.9). Catalysed by glucose-6-phosphate isomerase: pgi.
- 2-Deoxy-D-ribose 1-phosphate <=> 2-Deoxy-D-ribose 5-phosphate (R02749, EC 5.4.2.7). Catalysed by phosphopentomutase: PU634_12865.
- 2-Deoxy-D-ribose 5-phosphate <=> D-Glyceraldehyde 3-phosphate. 2-Deoxy-D-ribose 5-phosphate <=> D-Glyceraldehyde 3-phosphate + Acetaldehyde (R01066, EC 4.1.2.4). Catalysed by deoxyribose-phosphate aldolase: deoC (PU634_12870).
- 2-Deoxy-D-ribose 5-phosphate <=> Deoxyribose. 2-Deoxy-D-ribose 5-phosphate + ADP <=> Deoxyribose + ATP (R02750, EC 2.7.1.15). Catalysed by ribokinase: rbsK.
- 3-Oxoacyl-[acyl-carrier protein] <=> (3R)-3-Hydroxyacyl-[acyl-carrier protein]. (3R)-3-Hydroxyacyl-[acyl-carrier protein] + NADP+ <=> 3-Oxoacyl-[acyl-carrier protein] + NADPH + H+ (R02767, EC 1.1.1.100). Catalysed by 3-oxoacyl-[acyl-carrier protein] reductase: PU634_00365, PU634_01755, fabG.
- (3R)-3-Hydroxyacyl-[acyl-carrier protein] <=> trans-2,3-Dehydroacyl-[acyl-carrier protein]. (3R)-3-Hydroxyacyl-[acyl-carrier protein] <=> trans-2,3-Dehydroacyl-[acyl-carrier protein] + H2O (R10208, EC 4.2.1.59). Catalysed by 3-hydroxyacyl-[acyl-carrier protein] dehydratase / trans-2-decenoyl-[acyl-carrier protein] isomerase: fabA; 3-hydroxyacyl-[acyl-carrier-protein] dehydratase: fabZ.
- UDP-N-acetylmuramoyl-L-alanine <=> UDP-N-acetylmuramoyl-L-alanyl-D-glutamate. ATP + UDP-N-acetylmuramoyl-L-alanine + D-Glutamate <=> ADP + Orthophosphate + UDP-N-acetylmuramoyl-L-alanyl-D-glutamate (R02783, EC 6.3.2.9). Catalysed by UDP-N-acetylmuramoylalanine--D-glutamate ligase: murD (PU634_13645).
- UDP-N-acetylmuramoyl-L-alanyl-gamma-D-glutamyl-L-lysine <=> UDPMurNAc(oyl-L-Ala-D-gamma-Glu-L-Lys-D-Ala-D-Ala). ATP + UDP-N-acetylmuramoyl-L-alanyl-gamma-D-glutamyl-L-lysine + D-Alanyl-D-alanine <=> ADP + Orthophosphate + UDPMurNAc(oyl-L-Ala-D-gamma-Glu-L-Lys-D-Ala-D-Ala) (R04573, EC 6.3.2.10). Catalysed by UDP-N-acetylmuramoyl-tripeptide--D-alanyl-D-alanine ligase: murF.
- UDPMurNAc(oyl-L-Ala-D-gamma-Glu-L-Lys-D-Ala-D-Ala) <=> MurAc(oyl-L-Ala-D-gamma-Glu-L-Lys-D-Ala-D-Ala)-diphospho-undecaprenol. UDPMurNAc(oyl-L-Ala-D-gamma-Glu-L-Lys-D-Ala-D-Ala) + di-trans,poly-cis-Undecaprenyl phosphate <=> UMP + MurAc(oyl-L-Ala-D-gamma-Glu-L-Lys-D-Ala-D-Ala)-diphospho-undecaprenol (R05629, EC 2.7.8.13). Catalysed by phospho-N-acetylmuramoyl-pentapeptide-transferase: mraY.
- MurAc(oyl-L-Ala-D-gamma-Glu-L-Lys-D-Ala-D-Ala)-diphospho-undecaprenol <=> Undecaprenyl-diphospho-N-acetylmuramoyl-(N-acetylglucosamine)-L-alanyl-gamma-D-glutamyl-L-lysyl-D-alanyl-D-alanine. MurAc(oyl-L-Ala-D-gamma-Glu-L-Lys-D-Ala-D-Ala)-diphospho-undecaprenol + UDP-N-acetyl-alpha-D-glucosamine <=> Undecaprenyl-diphospho-N-acetylmuramoyl-(N-acetylglucosamine)-L-alanyl-gamma-D-glutamyl-L-lysyl-D-alanyl-D-alanine + UDP (R05662, EC 2.4.1.227). Catalysed by UDP-N-acetylglucosamine--N-acetylmuramyl-(pentapeptide) pyrophosphoryl-undecaprenol N-acetylglucosamine transferase: murG.
- XTP <=> Xanthosine 5'-phosphate. XTP + H2O <=> Xanthosine 5'-phosphate + Diphosphate (R02720, EC 3.6.1.66). Catalysed by XTP/dITP diphosphohydrolase: rdgB.
- Pantetheine <=> Pantetheine 4'-phosphate. ATP + Pantetheine <=> ADP + Pantetheine 4'-phosphate (R02971, EC 2.7.1.33). Catalysed by type I pantothenate kinase: coaA.
- N-Formyl-L-aspartate <=> L-Aspartate. N-Formyl-L-aspartate + H2O <=> Formate + L-Aspartate (R00526, EC 3.5.1.15). Catalysed by aspartoacylase: PU634_04635.
- UDP-N-acetylmuramoyl-L-alanine <=> UDP-N-acetylmuramate. ATP + UDP-N-acetylmuramate + L-Alanine <=> ADP + Orthophosphate + UDP-N-acetylmuramoyl-L-alanine (R03193, EC 6.3.2.8). Catalysed by UDP-N-acetylmuramate--alanine ligase: murC (PU634_13630).
- O-Acetyl-L-homoserine <=> L-Cystathionine. O-Acetyl-L-homoserine + L-Cysteine <=> L-Cystathionine + Acetate (R03217, EC 2.5.1.48). Catalysed by cystathionine gamma-synthase: metB.
- 4-Trimethylammoniobutanal <=> 4-Trimethylammoniobutanoate. 4-Trimethylammoniobutanal + NAD+ + H2O <=> 4-Trimethylammoniobutanoate + NADH + H+ (R03283, EC 1.2.1.3). Catalysed by aldehyde dehydrogenase (NAD+): PU634_04600, PU634_12310.
- 3'-AMP <=> Adenosine. 3'-AMP + H2O <=> Adenosine + Orthophosphate (R01562, EC 3.1.3.6). Catalysed by 5'/3'-nucleotidase: surE.
- 3'-UMP <=> Uridine. 3'-UMP + H2O <=> Uridine + Orthophosphate (R01877, EC 3.1.3.6). Catalysed by 5'/3'-nucleotidase: surE.
- Carbamate <=> Carbamoyl phosphate. ATP + Carbamate <=> ADP + Carbamoyl phosphate (R01395, EC 6.3.5.5). Catalysed by carbamoyl-phosphate synthase large subunit: carB; carbamoyl-phosphate synthase small subunit: carA.
- L-Selenocysteine <=> L-Alanine + Hydrogen selenide. L-Selenocysteine + Reduced acceptor <=> Hydrogen selenide + L-Alanine + Acceptor (R03599, EC 4.4.1.16). Catalysed by cysteine desulfurase / selenocysteine lyase: PU634_00135.
- Hydrogen selenide <=> Selenophosphoric acid. ATP + Hydrogen selenide + H2O <=> AMP + Selenophosphoric acid + Orthophosphate (R03595, EC 2.7.9.3). Catalysed by selenide, water dikinase: selD (PU634_07950).
- Glutaminyl-tRNA <=> L-Glutamine. ATP + L-Glutamine + tRNA(Gln) <=> AMP + Diphosphate + Glutaminyl-tRNA (R03652, EC 6.1.1.18). Catalysed by glutaminyl-tRNA synthetase: glnS (PU634_06255).
- Phylloquinone <=> Phylloquinol. Phylloquinone + NADH + H+ <=> Phylloquinol + NAD+ (R03816, EC 1.6.5.2). Catalysed by NAD(P)H dehydrogenase (quinone): PU634_07855; NAD(P)H dehydrogenase (quinone): wrbA.
- 3'-CMP <=> Cytidine. 3'-CMP + H2O <=> Cytidine + Orthophosphate (R02370, EC 3.1.3.6). Catalysed by 5'/3'-nucleotidase: surE.
- 2-Hydroxyglutarate <=> 2-Hydroxyglutaryl-CoA. Acetyl-CoA + 2-Hydroxyglutarate <=> Acetate + 2-Hydroxyglutaryl-CoA (R04000, EC 2.8.3.12). Catalysed by glutaconate CoA-transferase, subunit A: PU634_15385; glutaconate CoA-transferase, subunit B: PU634_15380.
- 3-Hydroxyisovaleryl-CoA <=> 3-Methylcrotonyl-CoA. 3-Hydroxyisovaleryl-CoA <=> 3-Methylcrotonyl-CoA + H2O (R04137, EC 4.2.1.17). Catalysed by 3-hydroxyacyl-CoA dehydrogenase / enoyl-CoA hydratase / 3-hydroxybutyryl-CoA epimerase: fadJ; 3-hydroxyacyl-CoA dehydrogenase / enoyl-CoA hydratase / 3-hydroxybutyryl-CoA epimerase / enoyl-CoA isomerase: fadB.
- (2S,3S)-3-Hydroxy-2-methylbutanoyl-CoA <=> 2-Methylacetoacetyl-CoA. (2S,3S)-3-Hydroxy-2-methylbutanoyl-CoA + NAD+ <=> 2-Methylacetoacetyl-CoA + NADH + H+ (R04203, EC 1.1.1.35). Catalysed by 3-hydroxyacyl-CoA dehydrogenase / enoyl-CoA hydratase / 3-hydroxybutyryl-CoA epimerase: fadJ; 3-hydroxyacyl-CoA dehydrogenase / enoyl-CoA hydratase / 3-hydroxybutyryl-CoA epimerase / enoyl-CoA isomerase: fadB.
- (2S,3S)-3-Hydroxy-2-methylbutanoyl-CoA <=> 2-Methylbut-2-enoyl-CoA. (2S,3S)-3-Hydroxy-2-methylbutanoyl-CoA <=> 2-Methylbut-2-enoyl-CoA + H2O (R04204, EC 4.2.1.17). Catalysed by 3-hydroxyacyl-CoA dehydrogenase / enoyl-CoA hydratase / 3-hydroxybutyryl-CoA epimerase: fadJ; 3-hydroxyacyl-CoA dehydrogenase / enoyl-CoA hydratase / 3-hydroxybutyryl-CoA epimerase / enoyl-CoA isomerase: fadB.
- 5-Hydroxyindoleacetaldehyde <=> 5-Hydroxyindoleacetate. 5-Hydroxyindoleacetaldehyde + NAD+ + H2O <=> 5-Hydroxyindoleacetate + H+ + NADH (R04903, EC 1.2.1.3). Catalysed by aldehyde dehydrogenase (NAD+): PU634_04600, PU634_12310.
- L-Selenocysteine <=> L-Selenocystathionine. O-Phosphorylhomoserine + L-Selenocysteine <=> L-Selenocystathionine + Orthophosphate (R04944, EC 2.5.1.48). Catalysed by cystathionine gamma-synthase: metB.
- L-Selenocystathionine <=> Selenohomocysteine. L-Selenocystathionine + H2O <=> Selenohomocysteine + Ammonia + Pyruvate (R04941, EC 4.4.1.13). Catalysed by cysteine-S-conjugate beta-lyase: PU634_06345.
- Selenohomocysteine <=> L-Selenomethionine. Selenohomocysteine + 5-Methyltetrahydropteroyltri-L-glutamate <=> L-Selenomethionine + Tetrahydropteroyltri-L-glutamate (R09365, EC 2.1.1.13, 2.1.1.14). Catalysed by 5-methyltetrahydrofolate--homocysteine methyltransferase: metH; 5-methyltetrahydropteroyltriglutamate--homocysteine methyltransferase: PU634_07735.
- L-Selenomethionine <=> Selenomethionyl-tRNA(Met). ATP + L-Selenomethionine + tRNA(Met) <=> AMP + Diphosphate + Selenomethionyl-tRNA(Met) (R04773, EC 6.1.1.10). Catalysed by methionyl-tRNA synthetase: metG (PU634_07915).
- L-Selenocysteine <=> L-Selenocystathionine. O-Succinyl-L-homoserine + L-Selenocysteine <=> L-Selenocystathionine + Succinate (R04946, EC 2.5.1.48). Catalysed by cystathionine gamma-synthase: metB.
- Guanosine 3'-phosphate <=> Guanosine. Guanosine 3'-phosphate + H2O <=> Guanosine + Orthophosphate (R02148, EC 3.1.3.6). Catalysed by 5'/3'-nucleotidase: surE.
- trans-3-Chloroacrylic acid <=> trans-3-Chloroallyl aldehyde. trans-3-Chloroallyl aldehyde + H2O <=> trans-3-Chloroacrylic acid + 2 H+ (R05237, EC 1.2.1.3). Catalysed by aldehyde dehydrogenase (NAD+): PU634_04600, PU634_12310.
- trans-3-Chloroallyl aldehyde <=> trans-3-Chloro-2-propene-1-ol. trans-3-Chloro-2-propene-1-ol + NAD+ <=> trans-3-Chloroallyl aldehyde + NADH + H+ (R05233, EC 1.1.1.1). Catalysed by alcohol dehydrogenase: PU634_07720; S-(hydroxymethyl)glutathione dehydrogenase / alcohol dehydrogenase: PU634_02125; alcohol dehydrogenase: yiaY.
- cis-3-Chloroacrylic acid <=> cis-3-Chloroallyl aldehyde. cis-3-Chloroallyl aldehyde + H2O <=> cis-3-Chloroacrylic acid + 2 H+ (R05238, EC 1.2.1.3). Catalysed by aldehyde dehydrogenase (NAD+): PU634_04600, PU634_12310.
- cis-3-Chloroallyl aldehyde <=> cis-3-Chloro-2-propene-1-ol. cis-3-Chloro-2-propene-1-ol + NAD+ <=> cis-3-Chloroallyl aldehyde + NADH + H+ (R05234, EC 1.1.1.1). Catalysed by alcohol dehydrogenase: PU634_07720; S-(hydroxymethyl)glutathione dehydrogenase / alcohol dehydrogenase: PU634_02125; alcohol dehydrogenase: yiaY.
- Chloroacetic acid <=> Chloroacetaldehyde. Chloroacetaldehyde + NAD+ + H2O <=> Chloroacetic acid + NADH + H+ (R05286, EC 1.2.1.3). Catalysed by aldehyde dehydrogenase (NAD+): PU634_04600, PU634_12310.
- cis-2-Chloro-4-carboxymethylenebut-2-en-1,4-olide <=> 2-Chloromaleylacetate. cis-2-Chloro-4-carboxymethylenebut-2-en-1,4-olide + H2O <=> 2-Chloromaleylacetate (R05511, EC 3.1.1.45). Catalysed by carboxymethylenebutenolidase: PU634_07970.
- Reduced riboflavin <=> Riboflavin. Reduced riboflavin + NADP+ <=> Riboflavin + NADPH + H+ (R05707, EC 1.5.1.41). Catalysed by NAD(P)H-flavin reductase: fre.
- 2-Fluorobenzoate <=> 2-Fluorocyclohexadiene-cis,cis-1,2-diol-1-carboxylate. 2-Fluorobenzoate + NADH + H+ + Oxygen <=> 2-Fluorocyclohexadiene-cis,cis-1,2-diol-1-carboxylate + NAD+ (R08100, EC 1.14.12.10). Catalysed by benzoate/toluate 1,2-dioxygenase subunit alpha: PU634_15415; benzoate/toluate 1,2-dioxygenase subunit beta: benB; benzoate/toluate 1,2-dioxygenase reductase component: benC.
- 3-Fluorobenzoate <=> 5-Fluorocyclohexadiene-cis,cis-1,2-diol-1-carboxylate. 3-Fluorobenzoate + NADH + H+ + Oxygen <=> 5-Fluorocyclohexadiene-cis,cis-1,2-diol-1-carboxylate + NAD+ (R08109, EC 1.14.12.10). Catalysed by benzoate/toluate 1,2-dioxygenase subunit alpha: PU634_15415; benzoate/toluate 1,2-dioxygenase subunit beta: benB; benzoate/toluate 1,2-dioxygenase reductase component: benC.
- 5-Fluorocyclohexadiene-cis,cis-1,2-diol-1-carboxylate <=> 4-Fluorocatechol. 5-Fluorocyclohexadiene-cis,cis-1,2-diol-1-carboxylate + NAD+ <=> 4-Fluorocatechol + NADH + CO2 + H+ (R08112, EC 1.3.1.25). Catalysed by dihydroxycyclohexadiene carboxylate dehydrogenase: benD.
- 4-Fluorocatechol <=> 3-Fluoro-cis,cis-muconate. 4-Fluorocatechol + Oxygen <=> 3-Fluoro-cis,cis-muconate (R08115, EC 1.13.11.1). Catalysed by catechol 1,2-dioxygenase: catA.
- 3-Fluoro-cis,cis-muconate <=> 4-Fluoromuconolactone (R08116, EC 5.5.1.1). Catalysed by muconate cycloisomerase: PU634_15400.
- 4-Fluoromuconolactone <=> 2-Maleylacetate. 4-Fluoromuconolactone + H2O <=> 2-Maleylacetate + Hydrofluoric acid (R08121, EC 3.1.1.45). Catalysed by carboxymethylenebutenolidase: PU634_07970.
- 4-Fluorobenzoate <=> 4-Fluorocyclohexadiene-cis,cis-1,2-diol-1-carboxylate. 4-Fluorobenzoate + NADH + H+ + Oxygen <=> 4-Fluorocyclohexadiene-cis,cis-1,2-diol-1-carboxylate + NAD+ (R08110, EC 1.14.12.10). Catalysed by benzoate/toluate 1,2-dioxygenase subunit alpha: PU634_15415; benzoate/toluate 1,2-dioxygenase subunit beta: benB; benzoate/toluate 1,2-dioxygenase reductase component: benC.
- 4-Fluorocyclohexadiene-cis,cis-1,2-diol-1-carboxylate <=> 4-Fluorocatechol. 4-Fluorocyclohexadiene-cis,cis-1,2-diol-1-carboxylate + NAD+ <=> 4-Fluorocatechol + NADH + CO2 + H+ (R08113, EC 1.3.1.25). Catalysed by dihydroxycyclohexadiene carboxylate dehydrogenase: benD.
- Reduced riboflavin <=> Riboflavin. Reduced riboflavin + NAD+ <=> Riboflavin + NADH + H+ (R09750, EC 1.5.1.41). Catalysed by NAD(P)H-flavin reductase: fre.
- (S)-2-Aminobutanoate <=> 2-Oxobutanoate. (S)-2-Aminobutanoate + 2-Oxoglutarate <=> 2-Oxobutanoate + L-Glutamate (R10991, EC 2.6.1.42). Catalysed by branched-chain amino acid aminotransferase: PU634_16020.
- (S)-2-Aminobutanoate <=> gamma-L-Glutamyl-L-2-aminobutyrate. ATP + L-Glutamate + (S)-2-Aminobutanoate <=> ADP + Orthophosphate + gamma-L-Glutamyl-L-2-aminobutyrate (R10993, EC 6.3.2.2). Catalysed by glutamate---cysteine ligase: gshA.
- gamma-L-Glutamyl-L-2-aminobutyrate <=> Ophthalmate. ATP + gamma-L-Glutamyl-L-2-aminobutyrate + Glycine <=> ADP + Orthophosphate + Ophthalmate (R10994, EC 6.3.2.3). Catalysed by glutathione synthase: gshB.
- H. pylori KDO2-lipid IVA <=> Stearoyl-KDO2-lipid IVA. Octadecanoyl-[acyl-carrier protein] + H. pylori KDO2-lipid IVA <=> Stearoyl-KDO2-lipid IVA + Acyl-carrier protein (R12193, EC 2.3.1.-). Catalysed by Kdo2-lipid IVA lauroyltransferase/acyltransferase: lpxL.
- Acyl-[acyl-carrier protein] <=> Acyl phosphate. Acyl-[acyl-carrier protein] + Orthophosphate <=> Acyl phosphate + Acyl-carrier protein (R12240, EC 2.3.1.274). Catalysed by phosphate acyltransferase: plsX (PU634_07670).
- D-Cysteate <=> Pyruvate. D-Cysteate + H2O <=> Pyruvate + HSO3- + Ammonia (R13759). Catalysed by L-cysteate sulfo-lyase: PU634_16355.
- Acyl-[acyl-carrier protein] + Malonyl-[acyl-carrier protein] <=> 3-Oxoacyl-[acyl-carrier protein] + CO2 + Acyl-carrier protein (R02768, EC 2.3.1.179, 2.3.1.41). Catalysed by 3-oxoacyl-[acyl-carrier-protein] synthase I: fabB; 3-oxoacyl-[acyl-carrier-protein] synthase II: fabF.

Other genes on the map:
- ccoN (PU634_07200): cytochrome-c oxidase, cbb3-type subunit I [K00404; EC 7.1.1.9]
- ccoO (PU634_07205): cytochrome-c oxidase, cbb3-type subunit II [K00405]
- ccoP (PU634_07215): cytochrome-c oxidase, cbb3-type subunit III [K00406]
- PU634_07210: cbb3-type cytochrome c oxidase subunit 3 [K00407]
- petA (PU634_13735): ubiquinol-cytochrome c reductase iron-sulfur subunit [K00411; EC 7.1.1.8]
- PU634_13730: cytochrome bc complex cytochrome b subunit [K00412]
- PU634_13725: cytochrome c1 [K00413]
- atpB (PU634_15860): F0F1 ATP synthase subunit A [K02108]
- atpF (PU634_15870): F0F1 ATP synthase subunit B [K02109]
- atpE (PU634_15865): F0F1 ATP synthase subunit C [K02110]
- atpA (PU634_15880): F0F1 ATP synthase subunit alpha [K02111; EC 7.1.2.2, 7.2.2.1]
- atpD (PU634_15890): F0F1 ATP synthase subunit beta [K02112; EC 7.1.2.2, 7.2.2.1]
- atpH (PU634_15875): F0F1 ATP synthase subunit delta [K02113]
- PU634_15895: F0F1 ATP synthase subunit epsilon [K02114]
- atpG (PU634_15885): F0F1 ATP synthase subunit gamma [K02115]
- PU634_14740: cytochrome c oxidase assembly protein [K02258]
- ctaD (PU634_14745): cytochrome c oxidase subunit I [K02274; EC 7.1.1.9]
- coxB (PU634_14750): cytochrome c oxidase subunit II [K02275; EC 7.1.1.9]
- PU634_14735: cytochrome c oxidase subunit 3 [K02276; EC 7.1.1.9]
- cyoC (PU634_16800): cytochrome o ubiquinol oxidase subunit III [K02299]
- cyoD (PU634_16805): cytochrome o ubiquinol oxidase subunit IV [K02300]
- nagB (PU634_09090): glucosamine-6-phosphate deaminase [K02564; EC 3.5.99.6]
- waaF (PU634_14840): lipopolysaccharide heptosyltransferase II [K02843; EC 2.4.99.24]
- PU634_03945: O-antigen ligase [K02847; EC 2.4.99.26]
- torC (PU634_05760): pentaheme c-type cytochrome TorC [K03532]
- torD (PU634_05750): molecular chaperone TorD [K03533]
- PU634_11805: molecular chaperone TorD family protein [K03533]
- PU634_13665: penicillin-binding transpeptidase domain-containing protein [K03587; EC 3.4.16.4]
- mtgA (PU634_08150): monofunctional biosynthetic peptidoglycan transglycosylase [K03814; EC 2.4.99.28]
- PU634_08505: NAD(P)/FAD-dependent oxidoreductase [K03885; EC 1.6.5.9]
- mrcB (PU634_14180): penicillin-binding protein 1B [K05365; EC 2.4.99.28, 3.4.16.4]
- PU634_01985: PBP1A family penicillin-binding protein [K05366; EC 2.4.99.28, 3.4.16.4]
- mrdA (PU634_11430): penicillin-binding protein 2 [K05515; EC 3.4.16.4]
- PU634_11450: serine hydrolase [K07258; EC 3.4.16.4]
- dacB (PU634_10865): D-alanyl-D-alanine carboxypeptidase/D-alanyl-D-alanine-endopeptidase [K07259; EC 3.4.16.4, 3.4.21.-]
- PU634_11015: SCP2 sterol-binding domain-containing protein [K24843]

Name of this pathway: Metabolic pathways - Oceanimonas pelagia
KEGG pathway ope01100

Modules complete in this genome:
- Valine/isoleucine biosynthesis, pyruvate => valine / 2-oxobutanoate => isoleucine (M00019)
- Serine biosynthesis, glycerate-3P => serine (M00020)
- Cysteine biosynthesis, serine => cysteine (M00021)
- Shikimate pathway, phosphoenolpyruvate + erythrose-4P => chorismate (M00022)
- Tryptophan biosynthesis, chorismate => tryptophan (M00023)
- Tyrosine biosynthesis, chorismate => HPP => tyrosine (M00025)
- Riboflavin biosynthesis, plants and bacteria, GTP => riboflavin/FMN/FAD (M00125)
- Tetrahydrofolate biosynthesis, GTP => THF (M00126)
- Histidine biosynthesis, PRPP => histidine (M00026)
- Ornithine biosynthesis, glutamate => ornithine (M00028)
- Thiamine biosynthesis, prokaryotes, AIR (+ DXP/tyrosine) => TMP/TPP (M00127)
- De novo purine biosynthesis, PRPP + glutamine => IMP (M00048)
- Adenine ribonucleotide biosynthesis, IMP => ADP,ATP (M00049)
- Guanine ribonucleotide biosynthesis, IMP => GDP,GTP (M00050)
- De novo pyrimidine biosynthesis, glutamine (+ PRPP) => UMP (M00051)
- Pyrimidine ribonucleotide biosynthesis, UMP => UDP/UTP,CDP/CTP (M00052)
- Cytochrome c oxidase, cbb3-type (M00156)
- Ectoine biosynthesis, aspartate => ectoine (M00033)
- Deoxyribonucleotide biosynthesis, ADP/GDP/CDP/UDP => dATP/dGTP/dCTP/dUTP (M00053)
- Leucine degradation, leucine => acetoacetate + acetyl-CoA (M00036)
- beta-Oxidation, acyl-CoA synthesis (M00086)
- GABA biosynthesis, prokaryotes, putrescine => GABA (M00136)
- KDO2-lipid A biosynthesis, Raetz pathway, LpxL-LpxM type (M00060)
- CMP-KDO biosynthesis, ribulose-5P => CMP-KDO (M00063)
- ADP-LDmanHep biosynthesis, sedoheptulose-7P => ADP-LDmanHep (M00064)
- Tyrosine degradation, tyrosine => homogentisate (M00044)
- Histidine degradation, histidine => N-formiminoglutamate => glutamate (M00045)
- Succinate dehydrogenase, prokaryotes (M00149)
- Citrate cycle, first carbon oxidation, oxaloacetate => 2-oxoglutarate (M00010)
- Citrate cycle, second carbon oxidation, 2-oxoglutarate => oxaloacetate (M00011)
- Glyoxylate cycle (M00012)
- Glycolysis, core module involving three-carbon compounds (M00002)
- Gluconeogenesis, oxaloacetate => fructose-6P (M00003)
- PRPP biosynthesis, ribose-5P => PRPP (M00005)
- NAD biosynthesis, aspartate => quinolinate => NAD (M00115)
- Ubiquinone biosynthesis, prokaryotes, chorismate (+ polyprenyl-PP) => ubiquinol (M00117)
- Glutathione biosynthesis, glutamate => glutathione (M00118)
- Pantothenate biosynthesis, valine/L-aspartate => pantothenate (M00119)
- Pentose phosphate pathway, non-oxidative phase, fructose-6P => ribose-5P (M00007)
- Citrate cycle (TCA cycle, Krebs cycle) (M00009)
- Proline biosynthesis, glutamate => proline (M00015)
- Lysine biosynthesis, succinyl-DAP pathway, aspartate => lysine (M00016)
- Methionine biosynthesis, aspartate => homoserine => methionine (M00017)
- Threonine biosynthesis, aspartate => homoserine => threonine (M00018)
- Coenzyme A biosynthesis, pantothenate => CoA (M00120)
- Heme biosynthesis, plants and bacteria, glutamate => heme (M00121)
- Cobalamin biosynthesis, cobyrinate a,c-diamide => cobalamin (M00122)
- Biotin biosynthesis, pimeloyl-ACP/CoA => biotin (M00123)
- Pyridoxal phosphate biosynthesis, erythrose-4P => pyridoxal-P (M00124)
- Assimilatory sulfate reduction, sulfate => H2S (M00176)
- Cytochrome bc1 complex respiratory unit (M00151)
- Cytochrome c oxidase, prokaryotes (M00155)
- Betaine biosynthesis, choline => betaine (M00555)
- Glycine cleavage system (M00621)
- Cytochrome o ubiquinol oxidase (M00417)
- Benzoate degradation, benzoate => catechol / methylbenzoate => methylcatechol (M00551)
- Catechol ortho-cleavage, catechol => 3-oxoadipate (M00568)
- Isoleucine biosynthesis, threonine => 2-oxobutanoate => isoleucine (M00570)
- F-type ATPase, prokaryotes and chloroplasts (M00157)
- Phosphate acetyltransferase-acetate kinase pathway, acetyl-CoA => acetate (M00579)
- Leucine biosynthesis, 2-oxoisovalerate => 2-oxoisocaproate (M00432)
- Fatty acid biosynthesis, initiation (M00082)
- Fatty acid biosynthesis, elongation (M00083)
- CAM (Crassulacean acid metabolism), dark (M00168)
- Pyruvate oxidation, pyruvate => acetyl-CoA (M00307)
- beta-Oxidation (M00087)
- Phosphatidylethanolamine (PE) biosynthesis, PA => PS => PE (M00093)
- Arginine biosynthesis, ornithine => arginine (M00844)
- Siroheme biosynthesis, glutamyl-tRNA => siroheme (M00846)
- dTDP-L-Rha biosynthesis, Glc-1P => dTDP-L-Rha (M00793)
- Lipoic acid biosynthesis, plants and bacteria, octanoyl-ACP => dihydrolipoyl-E2/H (M00881)
- Molybdenum cofactor biosynthesis, GTP => molybdenum cofactor (M00880)
- Pyrimidine deoxyribonucleotide biosynthesis, UDP => dTTP (M00938)
- Betaine degradation, bacteria, betaine => pyruvate (M00975)
- Proline degradation, proline => glutamate (M00970)
- Guanine ribonucleotide degradation, GMP => Urate (M00959)
- UDP-GlcNAc biosynthesis, prokaryotes, Fru-6P => UDP-GlcNAc (M00909)
- Adenine ribonucleotide degradation, AMP => Urate (M00958)
- Thiamine salvage pathway, HMP/HET => TMP (M00899)
- Ubiquinone biosynthesis, O2-independent, prokaryotes, chorismate (+ polyprenyl-PP) => ubiquinol (M00989)
- UDP-MurNAc biosynthesis, Fru-6P => UDP-MurNAc (M00995)
- PreQ1 biosynthesis, GTP => 7-Aminomethyl-7-deazaguanine (M00988)
- Dimethylsulfoniopropionate (DMSP) degradation, cleavage pathway, DMSP => acetyl-CoA (M00991)
- UDP-QuiNAc biosynthesis, UDP-GlcNAc => UDP-QuiNAc (M01009)
- Methylcitrate cycle (M00982)
- GDP-Man biosynthesis, Fru-6P => GDP-Man (M01000)
- GDP-6-deoxy-Tal biosynthesis, GDP-Man => GDP-6-deoxy-Tal (M01019)

Related pathways:
- Glycolysis / Gluconeogenesis; Citrate cycle (TCA cycle); Pentose phosphate pathway; Pentose and glucuronate interconversions; Fructose and mannose metabolism; Galactose metabolism; Fatty acid biosynthesis; Fatty acid degradation; Secondary bile acid biosynthesis; Ubiquinone and other terpenoid-quinone biosynthesis; Oxidative phosphorylation; Arginine biosynthesis; Purine metabolism; Pyrimidine metabolism; Alanine, aspartate and glutamate metabolism; Glycine, serine and threonine metabolism; Monobactam biosynthesis; Cysteine and methionine metabolism; Valine, leucine and isoleucine degradation; Valine, leucine and isoleucine biosynthesis; Lysine biosynthesis; Lysine degradation; Arginine and proline metabolism; Carbapenem biosynthesis; Histidine metabolism; Tyrosine metabolism; Phenylalanine metabolism; Chlorocyclohexane and chlorobenzene degradation; Benzoate degradation; Fluorobenzoate degradation; Tryptophan metabolism; Phenylalanine, tyrosine and tryptophan biosynthesis; Novobiocin biosynthesis; beta-Alanine metabolism; Taurine and hypotaurine metabolism; Phosphonate and phosphinate metabolism; Selenocompound metabolism; Cyanoamino acid metabolism; D-Amino acid metabolism; Glutathione metabolism; Starch and sucrose metabolism; Amino sugar and nucleotide sugar metabolism; Streptomycin biosynthesis; Polyketide sugar unit biosynthesis; Acarbose and validamycin biosynthesis; Lipopolysaccharide biosynthesis; O-Antigen nucleotide sugar biosynthesis; Exopolysaccharide biosynthesis; Peptidoglycan biosynthesis; Teichoic acid biosynthesis; Glycerolipid metabolism; Inositol phosphate metabolism; Glycerophospholipid metabolism; alpha-Linolenic acid metabolism; Pyruvate metabolism; Dioxin degradation; Xylene degradation; Toluene degradation; Chloroalkane and chloroalkene degradation; Naphthalene degradation; Aminobenzoate degradation; Glyoxylate and dicarboxylate metabolism; Nitrotoluene degradation; Propanoate metabolism; Styrene degradation; Butanoate metabolism; C5-Branched dibasic acid metabolism; One carbon pool by folate; Methane metabolism; Carbon fixation by Calvin cycle; Other carbon fixation pathways; Thiamine metabolism; Riboflavin metabolism; Vitamin B6 metabolism; Nicotinate and nicotinamide metabolism; Pantothenate and CoA biosynthesis; Biotin metabolism; Lipoic acid metabolism; Folate biosynthesis; Porphyrin metabolism; Terpenoid backbone biosynthesis; Pinene, camphor and geraniol degradation; Nitrogen metabolism; Sulfur metabolism; Caprolactam degradation; Biosynthesis of various plant secondary metabolites; Biosynthesis of unsaturated fatty acids
